Model Exported from COBRA Toolbox (emilpaulitz/PCM): SLIME pseudo reaction (part 2 of 2)
Organism: Arabidopsis thaliana
210 reactions.

reaction | equation | compartment | EC | gene rule | PMID
SLIMEr_1286: SLIME reaction | [GL0301] TG(16:1(7Z)/16:1(7Z)/16:1(7Z)) [plastoglobuli] → 3 FA 16:1(7Z) chain [chloroplast] + TG backbone [chloroplast] | several | - | - | -
SLIMEr_1287: SLIME reaction | [GL0301] TG(16:0/16:0/16:3(7Z,10Z,13Z)) [plastoglobuli] → 2 FA 16:0 chain [chloroplast] + FA 16:3(7Z,10Z,13Z) chain [chloroplast] + TG backbone [chloroplast] | several | - | - | -
SLIMEr_1288: SLIME reaction | [GL0301] TG(16:2(7Z,10Z)/16:2(7Z,10Z)/16:0) [plastoglobuli] → FA 16:0 chain [chloroplast] + 2 FA 16:2(7Z,10Z) chain [chloroplast] + TG backbone [chloroplast] | several | - | - | -
SLIMEr_1289: SLIME reaction | [GL0301] TG(16:1(7Z)_16:1(7Z)_16:2(7Z,10Z)) [plastoglobuli] → 2 FA 16:1(7Z) chain [chloroplast] + FA 16:2(7Z,10Z) chain [chloroplast] + TG backbone [chloroplast] | several | - | - | -
SLIMEr_1290: SLIME reaction | [GL0301] TG(16:1(7Z)/16:0/16:3(7Z,10Z,13Z)) [plastoglobuli] → FA 16:0 chain [chloroplast] + FA 16:1(7Z) chain [chloroplast] + FA 16:3(7Z,10Z,13Z) chain [chloroplast] + TG backbone [chloroplast] | several | - | - | -
SLIMEr_1291: SLIME reaction | [GL0301] TG(16:2(7Z,10Z)/16:3(7Z,10Z,13Z)/16:0) [plastoglobuli] → FA 16:0 chain [chloroplast] + FA 16:2(7Z,10Z) chain [chloroplast] + FA 16:3(7Z,10Z,13Z) chain [chloroplast] + TG backbone [chloroplast] | several | - | - | -
SLIMEr_1292: SLIME reaction | [GL0301] TG(16:1(7Z)_16:2(7Z,10Z)_16:2(7Z,10Z)) [plastoglobuli] → FA 16:1(7Z) chain [chloroplast] + 2 FA 16:2(7Z,10Z) chain [chloroplast] + TG backbone [chloroplast] | several | - | - | -
SLIMEr_1293: SLIME reaction | [GL0301] TG(16:1(7Z)/16:1(7Z)/16:3(7Z,10Z,13Z)) [plastoglobuli] → 2 FA 16:1(7Z) chain [chloroplast] + FA 16:3(7Z,10Z,13Z) chain [chloroplast] + TG backbone [chloroplast] | several | - | - | -
SLIMEr_1294: SLIME reaction | [GL0301] TG(16:1(7Z)_16:2(7Z,10Z)_16:3(7Z,10Z,13Z)) [plastoglobuli] → FA 16:1(7Z) chain [chloroplast] + FA 16:2(7Z,10Z) chain [chloroplast] + FA 16:3(7Z,10Z,13Z) chain [chloroplast] + TG backbone [chloroplast] | several | - | - | -
SLIMEr_1295: SLIME reaction | [GL0301] TG(16:2(7Z,10Z)/16:2(7Z,10Z)/16:2(7Z,10Z)) [plastoglobuli] → 3 FA 16:2(7Z,10Z) chain [chloroplast] + TG backbone [chloroplast] | several | - | - | -
SLIMEr_1296: SLIME reaction | [GL0301] TG(16:2(7Z,10Z)_16:2(7Z,10Z)_16:3(7Z,10Z,13Z)) [plastoglobuli] → 2 FA 16:2(7Z,10Z) chain [chloroplast] + FA 16:3(7Z,10Z,13Z) chain [chloroplast] + TG backbone [chloroplast] | several | - | - | -
SLIMEr_1297: SLIME reaction | [GL0301] TG(16:2(7Z,10Z)/16:3(7Z,10Z,13Z)/16:3(7Z,10Z,13Z)) [plastoglobuli] → FA 16:2(7Z,10Z) chain [chloroplast] + 2 FA 16:3(7Z,10Z,13Z) chain [chloroplast] + TG backbone [chloroplast] | several | - | - | -
SLIMEr_1299: SLIME reaction | [GL0301] TG(16:0/16:0/18:0) [plastoglobuli] → 2 FA 16:0 chain [chloroplast] + FA 18:0 chain [chloroplast] + TG backbone [chloroplast] | several | - | - | -
SLIMEr_1301: SLIME reaction | [GL0301] TG(16:0_16:0_18:1(9Z)) [plastoglobuli] → 2 FA 16:0 chain [chloroplast] + FA 18:1(9Z) chain [chloroplast] + TG backbone [chloroplast] | several | - | - | -
SLIMEr_1302: SLIME reaction | [GL0301] TG(16:1(7Z)/16:0/18:0) [plastoglobuli] → FA 16:0 chain [chloroplast] + FA 16:1(7Z) chain [chloroplast] + FA 18:0 chain [chloroplast] + TG backbone [chloroplast] | several | - | - | -
SLIMEr_1304: SLIME reaction | [GL0301] TG(16:0_16:1(7Z)_18:1(9Z)) [plastoglobuli] → FA 16:0 chain [chloroplast] + FA 16:1(7Z) chain [chloroplast] + FA 18:1(9Z) chain [chloroplast] + TG backbone [chloroplast] | several | - | - | -
SLIMEr_1305: SLIME reaction | [GL0301] TG(16:1(7Z)/16:1(7Z)/18:0) [plastoglobuli] → 2 FA 16:1(7Z) chain [chloroplast] + FA 18:0 chain [chloroplast] + TG backbone [chloroplast] | several | - | - | -
SLIMEr_1306: SLIME reaction | [GL0301] TG(16:0/16:0/18:2(9Z,12Z)) [plastoglobuli] → 2 FA 16:0 chain [chloroplast] + FA 18:2(9Z,12Z) chain [chloroplast] + TG backbone [chloroplast] | several | - | - | -
SLIMEr_1308: SLIME reaction | [GL0301] TG(16:0_16:0_18:3(9Z,12Z,15Z)) [plastoglobuli] → 2 FA 16:0 chain [chloroplast] + FA 18:3(9Z,12Z,15Z) chain [chloroplast] + TG backbone [chloroplast] | several | - | - | -
SLIMEr_1309: SLIME reaction | [GL0301] TG(16:0_16:2(7Z,10Z)_18:1(9Z)) [plastoglobuli] → FA 16:0 chain [chloroplast] + FA 16:2(7Z,10Z) chain [chloroplast] + FA 18:1(9Z) chain [chloroplast] + TG backbone [chloroplast] | several | - | - | -
SLIMEr_1310: SLIME reaction | [GL0301] TG(16:0_16:1(7Z)_18:2(9Z,12Z)) [plastoglobuli] → FA 16:0 chain [chloroplast] + FA 16:1(7Z) chain [chloroplast] + FA 18:2(9Z,12Z) chain [chloroplast] + TG backbone [chloroplast] | several | - | - | -
SLIMEr_1311: SLIME reaction | [GL0301] TG(16:1(7Z)_16:1(7Z)_18:1(9Z)) [plastoglobuli] → 2 FA 16:1(7Z) chain [chloroplast] + FA 18:1(9Z) chain [chloroplast] + TG backbone [chloroplast] | several | - | - | -
SLIMEr_1312: SLIME reaction | [GL0301] TG(16:1(7Z)/16:2(7Z,10Z)/18:0) [plastoglobuli] → FA 16:1(7Z) chain [chloroplast] + FA 16:2(7Z,10Z) chain [chloroplast] + FA 18:0 chain [chloroplast] + TG backbone [chloroplast] | several | - | - | -
SLIMEr_1313: SLIME reaction | [GL0301] TG(18:2(9Z,12Z)/16:2(7Z,10Z)/16:0) [plastoglobuli] → FA 16:0 chain [chloroplast] + FA 16:2(7Z,10Z) chain [chloroplast] + FA 18:2(9Z,12Z) chain [chloroplast] + TG backbone [chloroplast] | several | - | - | -
SLIMEr_1314: SLIME reaction | [GL0301] TG(16:0_16:1(7Z)_18:3(9Z,12Z,15Z)) [plastoglobuli] → FA 16:0 chain [chloroplast] + FA 16:1(7Z) chain [chloroplast] + FA 18:3(9Z,12Z,15Z) chain [chloroplast] + TG backbone [chloroplast] | several | - | - | -
SLIMEr_1315: SLIME reaction | [GL0301] TG(16:1(7Z)_16:2(7Z,10Z)_18:1(9Z)) [plastoglobuli] → FA 16:1(7Z) chain [chloroplast] + FA 16:2(7Z,10Z) chain [chloroplast] + FA 18:1(9Z) chain [chloroplast] + TG backbone [chloroplast] | several | - | - | -
SLIMEr_1316: SLIME reaction | [GL0301] TG(16:1(7Z)_16:1(7Z)_18:2(9Z,12Z)) [plastoglobuli] → 2 FA 16:1(7Z) chain [chloroplast] + FA 18:2(9Z,12Z) chain [chloroplast] + TG backbone [chloroplast] | several | - | - | -
SLIMEr_1317: SLIME reaction | [GL0301] TG(18:1(9Z)/16:0/16:3(7Z,10Z,13Z)) [plastoglobuli] → FA 16:0 chain [chloroplast] + FA 16:3(7Z,10Z,13Z) chain [chloroplast] + FA 18:1(9Z) chain [chloroplast] + TG backbone [chloroplast] | several | - | - | -
SLIMEr_1318: SLIME reaction | [GL0301] TG(16:2(7Z,10Z)/16:2(7Z,10Z)/18:0) [plastoglobuli] → 2 FA 16:2(7Z,10Z) chain [chloroplast] + FA 18:0 chain [chloroplast] + TG backbone [chloroplast] | several | - | - | -
SLIMEr_1319: SLIME reaction | [GL0301] TG(18:2(9Z,12Z)/16:3(7Z,10Z,13Z)/16:0) [plastoglobuli] → FA 16:0 chain [chloroplast] + FA 16:3(7Z,10Z,13Z) chain [chloroplast] + FA 18:2(9Z,12Z) chain [chloroplast] + TG backbone [chloroplast] | several | - | - | -
SLIMEr_1320: SLIME reaction | [GL0301] TG(16:0_16:2(7Z,10Z)_18:3(9Z,12Z,15Z)) [plastoglobuli] → FA 16:0 chain [chloroplast] + FA 16:2(7Z,10Z) chain [chloroplast] + FA 18:3(9Z,12Z,15Z) chain [chloroplast] + TG backbone [chloroplast] | several | - | - | -
SLIMEr_1321: SLIME reaction | [GL0301] TG(16:1(7Z)_16:2(7Z,10Z)_18:2(9Z,12Z)) [plastoglobuli] → FA 16:1(7Z) chain [chloroplast] + FA 16:2(7Z,10Z) chain [chloroplast] + FA 18:2(9Z,12Z) chain [chloroplast] + TG backbone [chloroplast] | several | - | - | -
SLIMEr_1322: SLIME reaction | [GL0301] TG(16:2(7Z,10Z)_16:2(7Z,10Z)_18:1(9Z)) [plastoglobuli] → 2 FA 16:2(7Z,10Z) chain [chloroplast] + FA 18:1(9Z) chain [chloroplast] + TG backbone [chloroplast] | several | - | - | -
SLIMEr_1323: SLIME reaction | [GL0301] TG(18:1(9Z)/16:1(7Z)/16:3(7Z,10Z,13Z)) [plastoglobuli] → FA 16:1(7Z) chain [chloroplast] + FA 16:3(7Z,10Z,13Z) chain [chloroplast] + FA 18:1(9Z) chain [chloroplast] + TG backbone [chloroplast] | several | - | - | -
SLIMEr_1324: SLIME reaction | [GL0301] TG(16:2(7Z,10Z)/16:3(7Z,10Z,13Z)/18:0) [plastoglobuli] → FA 16:2(7Z,10Z) chain [chloroplast] + FA 16:3(7Z,10Z,13Z) chain [chloroplast] + FA 18:0 chain [chloroplast] + TG backbone [chloroplast] | several | - | - | -
SLIMEr_1325: SLIME reaction | [GL0301] TG(16:1(7Z)/16:1(7Z)/18:3(9Z,12Z,15Z)) [plastoglobuli] → 2 FA 16:1(7Z) chain [chloroplast] + FA 18:3(9Z,12Z,15Z) chain [chloroplast] + TG backbone [chloroplast] | several | - | - | -
SLIMEr_1326: SLIME reaction | [GL0301] TG(16:0_16:3(7Z,10Z,13Z)_18:3(9Z,12Z,15Z)) [plastoglobuli] → FA 16:0 chain [chloroplast] + FA 16:3(7Z,10Z,13Z) chain [chloroplast] + FA 18:3(9Z,12Z,15Z) chain [chloroplast] + TG backbone [chloroplast] | several | - | - | -
SLIMEr_1327: SLIME reaction | [GL0301] TG(16:1(7Z)_16:3(7Z,10Z,13Z)_18:2(9Z,12Z)) [plastoglobuli] → FA 16:1(7Z) chain [chloroplast] + FA 16:3(7Z,10Z,13Z) chain [chloroplast] + FA 18:2(9Z,12Z) chain [chloroplast] + TG backbone [chloroplast] | several | - | - | -
SLIMEr_1328: SLIME reaction | [GL0301] TG(16:1(7Z)_16:2(7Z,10Z)_18:3(9Z,12Z,15Z)) [plastoglobuli] → FA 16:1(7Z) chain [chloroplast] + FA 16:2(7Z,10Z) chain [chloroplast] + FA 18:3(9Z,12Z,15Z) chain [chloroplast] + TG backbone [chloroplast] | several | - | - | -
SLIMEr_1329: SLIME reaction | [GL0301] TG(16:2(7Z,10Z)_16:2(7Z,10Z)_18:2(9Z,12Z)) [plastoglobuli] → 2 FA 16:2(7Z,10Z) chain [chloroplast] + FA 18:2(9Z,12Z) chain [chloroplast] + TG backbone [chloroplast] | several | - | - | -
SLIMEr_1330: SLIME reaction | [GL0301] TG(16:2(7Z,10Z)_16:3(7Z,10Z,13Z)_18:1(9Z)) [plastoglobuli] → FA 16:2(7Z,10Z) chain [chloroplast] + FA 16:3(7Z,10Z,13Z) chain [chloroplast] + FA 18:1(9Z) chain [chloroplast] + TG backbone [chloroplast] | several | - | - | -
SLIMEr_1331: SLIME reaction | [GL0301] TG(18:3(9Z,12Z,15Z)/16:3(7Z,10Z,13Z)/16:1(7Z)) [plastoglobuli] → FA 16:1(7Z) chain [chloroplast] + FA 16:3(7Z,10Z,13Z) chain [chloroplast] + FA 18:3(9Z,12Z,15Z) chain [chloroplast] + TG backbone [chloroplast] | several | - | - | -
SLIMEr_1332: SLIME reaction | [GL0301] TG(16:2(7Z,10Z)_16:3(7Z,10Z,13Z)_18:2(9Z,12Z)) [plastoglobuli] → FA 16:2(7Z,10Z) chain [chloroplast] + FA 16:3(7Z,10Z,13Z) chain [chloroplast] + FA 18:2(9Z,12Z) chain [chloroplast] + TG backbone [chloroplast] | several | - | - | -
SLIMEr_1333: SLIME reaction | [GL0301] TG(16:2(7Z,10Z)_16:2(7Z,10Z)_18:3(9Z,12Z,15Z)) [plastoglobuli] → 2 FA 16:2(7Z,10Z) chain [chloroplast] + FA 18:3(9Z,12Z,15Z) chain [chloroplast] + TG backbone [chloroplast] | several | - | - | -
SLIMEr_1334: SLIME reaction | [GL0301] TG(16:2(7Z,10Z)_16:3(7Z,10Z,13Z)_18:3(9Z,12Z,15Z)) [plastoglobuli] → FA 16:2(7Z,10Z) chain [chloroplast] + FA 16:3(7Z,10Z,13Z) chain [chloroplast] + FA 18:3(9Z,12Z,15Z) chain [chloroplast] + TG backbone [chloroplast] | several | - | - | -
SLIMEr_1335: SLIME reaction | [GL0301] TG(18:2(9Z,12Z)/16:3(7Z,10Z,13Z)/16:3(7Z,10Z,13Z)) [plastoglobuli] → 2 FA 16:3(7Z,10Z,13Z) chain [chloroplast] + FA 18:2(9Z,12Z) chain [chloroplast] + TG backbone [chloroplast] | several | - | - | -
SLIMEr_1336: SLIME reaction | [GL0301] TG(18:3(9Z,12Z,15Z)/16:3(7Z,10Z,13Z)/16:3(7Z,10Z,13Z)) [plastoglobuli] → 2 FA 16:3(7Z,10Z,13Z) chain [chloroplast] + FA 18:3(9Z,12Z,15Z) chain [chloroplast] + TG backbone [chloroplast] | several | - | - | -
SLIMEr_1339: SLIME reaction | [GL0301] TG(18:1(9Z)/16:0/18:0) [plastoglobuli] → FA 16:0 chain [chloroplast] + FA 18:0 chain [chloroplast] + FA 18:1(9Z) chain [chloroplast] + TG backbone [chloroplast] | several | - | - | -
SLIMEr_1343: SLIME reaction | [GL0301] TG(18:1(9Z)/16:1(7Z)/18:0) [plastoglobuli] → FA 16:1(7Z) chain [chloroplast] + FA 18:0 chain [chloroplast] + FA 18:1(9Z) chain [chloroplast] + TG backbone [chloroplast] | several | - | - | -
SLIMEr_1345: SLIME reaction | [GL0301] TG(18:1(9Z)/16:0/18:1(9Z)) [plastoglobuli] → FA 16:0 chain [chloroplast] + 2 FA 18:1(9Z) chain [chloroplast] + TG backbone [chloroplast] | several | - | - | -
SLIMEr_1348: SLIME reaction | [GL0301] TG(16:0_18:1(9Z)_18:2(9Z,12Z)) [plastoglobuli] → FA 16:0 chain [chloroplast] + FA 18:1(9Z) chain [chloroplast] + FA 18:2(9Z,12Z) chain [chloroplast] + TG backbone [chloroplast] | several | - | - | -
SLIMEr_1350: SLIME reaction | [GL0301] TG(16:0/18:3(9Z,12Z,15Z)/18:0) [plastoglobuli] → FA 16:0 chain [chloroplast] + FA 18:0 chain [chloroplast] + FA 18:3(9Z,12Z,15Z) chain [chloroplast] + TG backbone [chloroplast] | several | - | - | -
SLIMEr_1351: SLIME reaction | [GL0301] TG(18:1(9Z)/16:2(7Z,10Z)/18:0) [plastoglobuli] → FA 16:2(7Z,10Z) chain [chloroplast] + FA 18:0 chain [chloroplast] + FA 18:1(9Z) chain [chloroplast] + TG backbone [chloroplast] | several | - | - | -
SLIMEr_1352: SLIME reaction | [GL0301] TG(18:2(9Z,12Z)/16:1(7Z)/18:0) [plastoglobuli] → FA 16:1(7Z) chain [chloroplast] + FA 18:0 chain [chloroplast] + FA 18:2(9Z,12Z) chain [chloroplast] + TG backbone [chloroplast] | several | - | - | -
SLIMEr_1353: SLIME reaction | [GL0301] TG(18:1(9Z)/16:1(7Z)/18:1(9Z)) [plastoglobuli] → FA 16:1(7Z) chain [chloroplast] + 2 FA 18:1(9Z) chain [chloroplast] + TG backbone [chloroplast] | several | - | - | -
SLIMEr_1355: SLIME reaction | [GL0301] TG(18:2(9Z,12Z)/18:2(9Z,12Z)/16:0) [plastoglobuli] → FA 16:0 chain [chloroplast] + 2 FA 18:2(9Z,12Z) chain [chloroplast] + TG backbone [chloroplast] | several | - | - | -
SLIMEr_1357: SLIME reaction | [GL0301] TG(16:1(7Z)_18:1(9Z)_18:2(9Z,12Z)) [plastoglobuli] → FA 16:1(7Z) chain [chloroplast] + FA 18:1(9Z) chain [chloroplast] + FA 18:2(9Z,12Z) chain [chloroplast] + TG backbone [chloroplast] | several | - | - | -
SLIMEr_1358: SLIME reaction | [GL0301] TG(18:2(9Z,12Z)/16:2(7Z,10Z)/18:0) [plastoglobuli] → FA 16:2(7Z,10Z) chain [chloroplast] + FA 18:0 chain [chloroplast] + FA 18:2(9Z,12Z) chain [chloroplast] + TG backbone [chloroplast] | several | - | - | -
SLIMEr_1359: SLIME reaction | [GL0301] TG(16:0_18:1(9Z)_18:3(9Z,12Z,15Z)) [plastoglobuli] → FA 16:0 chain [chloroplast] + FA 18:1(9Z) chain [chloroplast] + FA 18:3(9Z,12Z,15Z) chain [chloroplast] + TG backbone [chloroplast] | several | - | - | -
SLIMEr_1360: SLIME reaction | [GL0301] TG(18:1(9Z)/16:2(7Z,10Z)/18:1(9Z)) [plastoglobuli] → FA 16:2(7Z,10Z) chain [chloroplast] + 2 FA 18:1(9Z) chain [chloroplast] + TG backbone [chloroplast] | several | - | - | -
SLIMEr_1362: SLIME reaction | [GL0301] TG(16:0_18:2(9Z,12Z)_18:3(9Z,12Z,15Z)) [plastoglobuli] → FA 16:0 chain [chloroplast] + FA 18:2(9Z,12Z) chain [chloroplast] + FA 18:3(9Z,12Z,15Z) chain [chloroplast] + TG backbone [chloroplast] | several | - | - | -
SLIMEr_1363: SLIME reaction | [GL0301] TG(16:1(7Z)_18:2(9Z,12Z)_18:2(9Z,12Z)) [plastoglobuli] → FA 16:1(7Z) chain [chloroplast] + 2 FA 18:2(9Z,12Z) chain [chloroplast] + TG backbone [chloroplast] | several | - | - | -
SLIMEr_1364: SLIME reaction | [GL0301] TG(16:2(7Z,10Z)_18:1(9Z)_18:2(9Z,12Z)) [plastoglobuli] → FA 16:2(7Z,10Z) chain [chloroplast] + FA 18:1(9Z) chain [chloroplast] + FA 18:2(9Z,12Z) chain [chloroplast] + TG backbone [chloroplast] | several | - | - | -
SLIMEr_1365: SLIME reaction | [GL0301] TG(18:2(9Z,12Z)/16:3(7Z,10Z,13Z)/18:0) [plastoglobuli] → FA 16:3(7Z,10Z,13Z) chain [chloroplast] + FA 18:0 chain [chloroplast] + FA 18:2(9Z,12Z) chain [chloroplast] + TG backbone [chloroplast] | several | - | - | -
SLIMEr_1366: SLIME reaction | [GL0301] TG(18:3(9Z,12Z,15Z)/16:2(7Z,10Z)/18:0) [plastoglobuli] → FA 16:2(7Z,10Z) chain [chloroplast] + FA 18:0 chain [chloroplast] + FA 18:3(9Z,12Z,15Z) chain [chloroplast] + TG backbone [chloroplast] | several | - | - | -
SLIMEr_1367: SLIME reaction | [GL0301] TG(18:1(9Z)/16:1(7Z)/18:3(9Z,12Z,15Z)) [plastoglobuli] → FA 16:1(7Z) chain [chloroplast] + FA 18:1(9Z) chain [chloroplast] + FA 18:3(9Z,12Z,15Z) chain [chloroplast] + TG backbone [chloroplast] | several | - | - | -
SLIMEr_1369: SLIME reaction | [GL0301] TG(16:0_18:3(9Z,12Z,15Z)_18:3(9Z,12Z,15Z)) [plastoglobuli] → FA 16:0 chain [chloroplast] + 2 FA 18:3(9Z,12Z,15Z) chain [chloroplast] + TG backbone [chloroplast] | several | - | - | -
SLIMEr_1370: SLIME reaction | [GL0301] TG(16:1(7Z)_18:2(9Z,12Z)_18:3(9Z,12Z,15Z)) [plastoglobuli] → FA 16:1(7Z) chain [chloroplast] + FA 18:2(9Z,12Z) chain [chloroplast] + FA 18:3(9Z,12Z,15Z) chain [chloroplast] + TG backbone [chloroplast] | several | - | - | -
SLIMEr_1371: SLIME reaction | [GL0301] TG(16:2(7Z,10Z)_18:2(9Z,12Z)_18:2(9Z,12Z)) [plastoglobuli] → FA 16:2(7Z,10Z) chain [chloroplast] + 2 FA 18:2(9Z,12Z) chain [chloroplast] + TG backbone [chloroplast] | several | - | - | -
SLIMEr_1372: SLIME reaction | [GL0301] TG(16:3(7Z,10Z,13Z)_18:1(9Z)_18:2(9Z,12Z)) [plastoglobuli] → FA 16:3(7Z,10Z,13Z) chain [chloroplast] + FA 18:1(9Z) chain [chloroplast] + FA 18:2(9Z,12Z) chain [chloroplast] + TG backbone [chloroplast] | several | - | - | -
SLIMEr_1373: SLIME reaction | [GL0301] TG(18:3(9Z,12Z,15Z)/16:3(7Z,10Z,13Z)/18:0) [plastoglobuli] → FA 16:3(7Z,10Z,13Z) chain [chloroplast] + FA 18:0 chain [chloroplast] + FA 18:3(9Z,12Z,15Z) chain [chloroplast] + TG backbone [chloroplast] | several | - | - | -
SLIMEr_1374: SLIME reaction | [GL0301] TG(16:2(7Z,10Z)_18:1(9Z)_18:3(9Z,12Z,15Z)) [plastoglobuli] → FA 16:2(7Z,10Z) chain [chloroplast] + FA 18:1(9Z) chain [chloroplast] + FA 18:3(9Z,12Z,15Z) chain [chloroplast] + TG backbone [chloroplast] | several | - | - | -
SLIMEr_1375: SLIME reaction | [GL0301] TG(18:3(9Z,12Z,15Z)/18:3(9Z,12Z,15Z)/16:1(7Z)) [plastoglobuli] → FA 16:1(7Z) chain [chloroplast] + 2 FA 18:3(9Z,12Z,15Z) chain [chloroplast] + TG backbone [chloroplast] | several | - | - | -
SLIMEr_1376: SLIME reaction | [GL0301] TG(16:2(7Z,10Z)_18:2(9Z,12Z)_18:3(9Z,12Z,15Z)) [plastoglobuli] → FA 16:2(7Z,10Z) chain [chloroplast] + FA 18:2(9Z,12Z) chain [chloroplast] + FA 18:3(9Z,12Z,15Z) chain [chloroplast] + TG backbone [chloroplast] | several | - | - | -
SLIMEr_1377: SLIME reaction | [GL0301] TG(16:3(7Z,10Z,13Z)_18:2(9Z,12Z)_18:2(9Z,12Z)) [plastoglobuli] → FA 16:3(7Z,10Z,13Z) chain [chloroplast] + 2 FA 18:2(9Z,12Z) chain [chloroplast] + TG backbone [chloroplast] | several | - | - | -
SLIMEr_1378: SLIME reaction | [GL0301] TG(18:3(9Z,12Z,15Z)/16:3(7Z,10Z,13Z)/18:1(9Z)) [plastoglobuli] → FA 16:3(7Z,10Z,13Z) chain [chloroplast] + FA 18:1(9Z) chain [chloroplast] + FA 18:3(9Z,12Z,15Z) chain [chloroplast] + TG backbone [chloroplast] | several | - | - | -
SLIMEr_1379: SLIME reaction | [GL0301] TG(16:2(7Z,10Z)_18:3(9Z,12Z,15Z)_18:3(9Z,12Z,15Z)) [plastoglobuli] → FA 16:2(7Z,10Z) chain [chloroplast] + 2 FA 18:3(9Z,12Z,15Z) chain [chloroplast] + TG backbone [chloroplast] | several | - | - | -
SLIMEr_1380: SLIME reaction | [GL0301] TG(16:3(7Z,10Z,13Z)_18:2(9Z,12Z)_18:3(9Z,12Z,15Z)) [plastoglobuli] → FA 16:3(7Z,10Z,13Z) chain [chloroplast] + FA 18:2(9Z,12Z) chain [chloroplast] + FA 18:3(9Z,12Z,15Z) chain [chloroplast] + TG backbone [chloroplast] | several | - | - | -
SLIMEr_1381: SLIME reaction | [GL0301] TG(16:3(7Z,10Z,13Z)_18:3(9Z,12Z,15Z)_18:3(9Z,12Z,15Z)) [plastoglobuli] → FA 16:3(7Z,10Z,13Z) chain [chloroplast] + 2 FA 18:3(9Z,12Z,15Z) chain [chloroplast] + TG backbone [chloroplast] | several | - | - | -
SLIMEr_1394: SLIME reaction | [GL0301] TG(18:1(9Z)/18:2(9Z,12Z)/18:0) [plastoglobuli] → FA 18:0 chain [chloroplast] + FA 18:1(9Z) chain [chloroplast] + FA 18:2(9Z,12Z) chain [chloroplast] + TG backbone [chloroplast] | several | - | - | -
SLIMEr_1402: SLIME reaction | [GL0301] TG(18:2(9Z,12Z)/18:2(9Z,12Z)/18:0) [plastoglobuli] → FA 18:0 chain [chloroplast] + 2 FA 18:2(9Z,12Z) chain [chloroplast] + TG backbone [chloroplast] | several | - | - | -
SLIMEr_1404: SLIME reaction | [GL0301] TG(18:1(9Z)/18:2(9Z,12Z)/18:1(9Z)) [plastoglobuli] → 2 FA 18:1(9Z) chain [chloroplast] + FA 18:2(9Z,12Z) chain [chloroplast] + TG backbone [chloroplast] | several | - | - | -
SLIMEr_1409: SLIME reaction | [GL0301] TG(18:2(9Z,12Z)/18:3(9Z,12Z,15Z)/18:0) [plastoglobuli] → FA 18:0 chain [chloroplast] + FA 18:2(9Z,12Z) chain [chloroplast] + FA 18:3(9Z,12Z,15Z) chain [chloroplast] + TG backbone [chloroplast] | several | - | - | -
SLIMEr_1411: SLIME reaction | [GL0301] TG(18:1(9Z)_18:2(9Z,12Z)_18:2(9Z,12Z)) [plastoglobuli] → FA 18:1(9Z) chain [chloroplast] + 2 FA 18:2(9Z,12Z) chain [chloroplast] + TG backbone [chloroplast] | several | - | - | -
SLIMEr_1415: SLIME reaction | [GL0301] TG(18:3(9Z,12Z,15Z)/18:3(9Z,12Z,15Z)/18:0) [plastoglobuli] → FA 18:0 chain [chloroplast] + 2 FA 18:3(9Z,12Z,15Z) chain [chloroplast] + TG backbone [chloroplast] | several | - | - | -
SLIMEr_1417: SLIME reaction | [GL0301] TG(18:1(9Z)_18:2(9Z,12Z)_18:3(9Z,12Z,15Z)) [plastoglobuli] → FA 18:1(9Z) chain [chloroplast] + FA 18:2(9Z,12Z) chain [chloroplast] + FA 18:3(9Z,12Z,15Z) chain [chloroplast] + TG backbone [chloroplast] | several | - | - | -
SLIMEr_1419: SLIME reaction | [GL0301] TG(18:2(9Z,12Z)/18:2(9Z,12Z)/18:2(9Z,12Z)) [plastoglobuli] → 3 FA 18:2(9Z,12Z) chain [chloroplast] + TG backbone [chloroplast] | several | - | - | -
SLIMEr_1421: SLIME reaction | [GL0301] TG(18:3(9Z,12Z,15Z)/18:3(9Z,12Z,15Z)/18:1(9Z)) [plastoglobuli] → FA 18:1(9Z) chain [chloroplast] + 2 FA 18:3(9Z,12Z,15Z) chain [chloroplast] + TG backbone [chloroplast] | several | - | - | -
SLIMEr_1423: SLIME reaction | [GL0301] TG(18:2(9Z,12Z)_18:2(9Z,12Z)_18:3(9Z,12Z,15Z)) [plastoglobuli] → 2 FA 18:2(9Z,12Z) chain [chloroplast] + FA 18:3(9Z,12Z,15Z) chain [chloroplast] + TG backbone [chloroplast] | several | - | - | -
SLIMEr_1425: SLIME reaction | [GL0301] TG(18:2(9Z,12Z)_18:3(9Z,12Z,15Z)_18:3(9Z,12Z,15Z)) [plastoglobuli] → FA 18:2(9Z,12Z) chain [chloroplast] + 2 FA 18:3(9Z,12Z,15Z) chain [chloroplast] + TG backbone [chloroplast] | several | - | - | -
SLIMEr_1427: SLIME reaction | [GL0301] TG(18:3(9Z,12Z,15Z)/18:3(9Z,12Z,15Z)/18:3(9Z,12Z,15Z)) [plastoglobuli] → 3 FA 18:3(9Z,12Z,15Z) chain [chloroplast] + TG backbone [chloroplast] | several | - | - | -
SLIMEr_1628: SLIME reaction | [FA0101] FA 16:1(7Z) [chloroplastMembrane] → FA 16:1(7Z) chain [chloroplast] + fatty acid backbone [chloroplast] | several | - | - | -
SLIMEr_1629: SLIME reaction | [FA0101] FA 16:2(7Z,10Z) [chloroplastMembrane] → FA 16:2(7Z,10Z) chain [chloroplast] + fatty acid backbone [chloroplast] | several | - | - | -
SLIMEr_1630: SLIME reaction | [FA0101] FA 16:3(7Z,10Z,13Z) [chloroplastMembrane] → FA 16:3(7Z,10Z,13Z) chain [chloroplast] + fatty acid backbone [chloroplast] | several | - | - | -
SLIMEr_1631: SLIME reaction | [FA0101] FA 18:2(9Z,12Z) [chloroplastMembrane] → FA 18:2(9Z,12Z) chain [chloroplast] + fatty acid backbone [chloroplast] | several | - | - | -
SLIMEr_1632: SLIME reaction | [FA0101] FA 18:3(9Z,12Z,15Z) [chloroplastMembrane] → FA 18:3(9Z,12Z,15Z) chain [chloroplast] + fatty acid backbone [chloroplast] | several | - | - | -
SLIMEr_269: SLIME reaction | [PR010401] Chlorophyll_a → Chlorophyll backbone + Chlorophyll-a chain + Phytyl chain | chloroplast | - | - | -
SLIMEr_270: SLIME reaction | [PR010401] Chlorophyll_b → Chlorophyll backbone + Chlorophyll-b chain + Phytyl chain | chloroplast | - | - | -